Ubiquinone and other terpenoid-quinone biosynthesis in an organism or community that the file does not name
Subsystem of BPE_RA4 (Devlin-Moyer/macaw), a genome-scale metabolic model of an organism or community that the file does not name. It holds 17 reactions and 20 genes.

1. L-tyrosine:2-oxoglutarate aminotransferase (R00734), EC 2.6.1.1, 2.6.1.5, 2.6.1.9, 2.6.1.57
   2-Oxoglutarate + L-Tyrosine <=> L-Glutamate + 3-(4-Hydroxyphenyl)pyruvate  (system)
   Genes: BP1185 or BP1062 or BP2194 or BP1795 or BP2858 or BP3769

2. 4-Hydroxyphenylpyruvate:oxygen oxidoreductase (hydroxylating,decarboxylating) (R02521), EC 1.13.11.27
   Oxygen + 3-(4-Hydroxyphenyl)pyruvate <=> CO2 + Homogentisate  (system)
   Genes: BP3040

3. 4-Hydroxybenzoyl-CoA hydrolase (R01301), EC 3.1.2.23
   H2O + 4-Hydroxybenzoyl-CoA <=> CoA + 4-Hydroxybenzoate  (system)
   Genes: BP0312 or BP3347

4. chorismate pyruvate-lyase (4-hydroxybenzoate-forming) (R01302), EC 4.1.3.40
   Pyruvate + 4-Hydroxybenzoate <=> Chorismate  (system)
   Genes: BP0981

5. all-trans-octaprenyl-diphosphate:4-hydroxybenzoate 3-octaprenyltransferase (R05615), EC 2.5.1.39
   4-Hydroxybenzoate + all-trans-Octaprenyl diphosphate <=> Diphosphate + 3-Octaprenyl-4-hydroxybenzoate  (system)
   Genes: BP3684

6. 3-octaprenyl-4-hydroxybenzoate carboxy-lyase (R04986), EC 4.1.1.98
   3-Octaprenyl-4-hydroxybenzoate <=> CO2 + 2-Octaprenylphenol  (system)
   Genes: BP1060 or BP0681

7. rxn03394 (R04987), EC 1.14.13.-
   NADPH + Oxygen + H+ + 2-Octaprenylphenol <=> H2O + NADP+ + 2-Octaprenyl-6-hydroxyphenol  (system)
   Genes: BP3269

8. S-adenosyl-L-methionine:3-(all-trans-octaprenyl)benzene-1,2-diol 2-O-methyltransferase (R04988), EC 2.1.1.222
   S-Adenosyl-L-methionine + 2-Octaprenyl-6-hydroxyphenol <=> S-Adenosyl-L-homocysteine + 2-Octaprenyl-6-methoxyphenol  (system)
   Genes: BP0942

9. R04990, EC 2.1.1.201
   S-Adenosyl-L-methionine + 2-Octaprenyl-6-methoxy-1,4-benzoquinone <=> S-Adenosyl-L-homocysteine + 2-Octaprenyl-3-methyl-6-methoxy-1,4-benzoquinone  (system)
   Genes: BP0161 or BP3838

10. S-adenosyl-L-methione:demethylmenaquinone methyltransferase (R04993), EC 2.1.1.163
   S-Adenosyl-L-methionine + 2-Demethylmenaquinone <=> S-Adenosyl-L-homocysteine + Menaquinone  (system)
   Genes: BP0161 or BP3838

11. 3-demethylubiquinone-9 3-o-methyltransferase (R05614), EC 2.1.1.64
   S-Adenosyl-L-methionine + 2-Octaprenyl-3-methyl-5-hydroxy-6-methoxy-1,4-benzoquinone <=> S-Adenosyl-L-homocysteine + Ubiquinone-8  (system)
   Genes: BP0942

12. rxn04674 (R06859), EC 2.1.1.163
   S-Adenosyl-L-methionine + 2-Phytyl-1,4-naphthoquinone <=> S-Adenosyl-L-homocysteine + Phylloquinone  (system)
   Genes: BP0161 or BP3838

13. rxn03396 (R04989), EC 1.14.13.-
   NADPH + Oxygen + 2-Octaprenyl-6-methoxyphenol <=> H2O + NADP+ + 2-Octaprenyl-6-methoxy-1,4-benzoquinone  (system)
   Genes: BP3269 or BP3413

14. all-trans-hexaprenyl diphosphate:4-hydroxybenzoate hexaprenyltransferase (R05616), EC 2.5.1.39
   4-Hydroxybenzoate + all-trans-Hexaprenyl diphosphate <=> Diphosphate + 3-Hexaprenyl-4-hydroxybenzoate  (system)
   Genes: BP3684

15. solanesyl-diphosphate:4-hydroxybenzoate nonaprenyltransferase (R07273), EC 2.5.1.39
   4-Hydroxybenzoate + all-trans-Nonaprenyl diphosphate <=> Diphosphate + 3-Nonaprenyl-4-hydroxybenzoate  (system)
   Genes: BP3684

16. O-Succinylbenzoate:CoA ligase (AMP-forming) (R04030), EC 6.2.1.26
   ATP + CoA + 2-Succinylbenzoate <=> Diphosphate + AMP + 2-Succinylbenzoyl-CoA  (system)
   Genes: BP0778

17. rxn03392 (R04984), EC 1.14.13.-
   NADPH + Oxygen + H+ + 2-Hexaprenyl-3-methyl-6-methoxy-1,4-benzoquinone <=> H2O + NADP+ + 2-Hexaprenyl-3-methyl-5-hydroxy-6-methoxy-1,4-benzoquinone  (system)
   Genes: BP3152